Phenylpropanoid biosynthesis in Parabacteroides distasonis (strain ATCC 8503 / DSM 20701 / NCTC 11152)
Subsystem of Path2Models BMID000000140276, a genome-scale metabolic model of Parabacteroides distasonis (strain ATCC 8503 / DSM 20701 / NCTC 11152). It holds 2 reactions and 6 genes.
The model assigns no subsystems; reactions are grouped by the KEGG pathway of their KEGG reaction, so a group may be only a fragment of its pathway. Arrows are two-way because the pipeline did not curate directions.

reaction | equation | compartment | EC | gene rule | PMID
MNXR942_i: beta-D-Glucosyl-2-coumarinate glucohydrolase | H2O + cis-beta-D-glucosyl-2-hydroxycinnamate ⇌ cis-2-coumarate + D-glucopyranose | intracellular | 3.2.1.21 | BDI_0369 or BDI_1208 or BDI_2428 or BDI_3067 or BDI_3068 or BDI_3104 | -
MNXR15869_i: R04999 | H2O + coumarin ⇌ H(+) + cis-2-coumarate | intracellular | - | - | -

Genes: BDI_0369, BDI_1208, BDI_2428, BDI_3067, BDI_3068, BDI_3104